A KEGG organism pathway
Organism: Geotalea uraniireducens (Prokaryotes > Bacteria > Thermodesulfobacteriota > Geotalea)
Derived from the reference map by orthology, which does not show that the pathway is active here.

[Reaction sequence 1]
1. Pyruvate => (S)-2-Acetolactate. (S)-2-Acetolactate + CO2 <=> 2 Pyruvate (R00226, EC 2.2.1.6). Catalysed by acetolactate synthase I/II/III large subunit: Gura_0620, Gura_3720; acetolactate synthase I/III small subunit: Gura_3719.
2. (S)-2-Acetolactate <=> 3-Hydroxy-3-methyl-2-oxobutanoic acid (R05071, EC 1.1.1.86). Catalysed by ketol-acid reductoisomerase: Gura_3718.
3. 3-Hydroxy-3-methyl-2-oxobutanoic acid => (R)-2,3-Dihydroxy-3-methylbutanoate. (R)-2,3-Dihydroxy-3-methylbutanoate + NADP+ <=> 3-Hydroxy-3-methyl-2-oxobutanoic acid + NADPH + H+ (R04440, EC 1.1.1.86). Catalysed by ketol-acid reductoisomerase: Gura_3718.
- Alternative to steps 2-3: (S)-2-Acetolactate => (R)-2,3-Dihydroxy-3-methylbutanoate. (R)-2,3-Dihydroxy-3-methylbutanoate + NADP+ <=> (S)-2-Acetolactate + NADPH + H+ (R04439, EC 1.1.1.86). Catalysed by ketol-acid reductoisomerase: Gura_3718.
4. (R)-2,3-Dihydroxy-3-methylbutanoate => 3-Methyl-2-oxobutanoic acid. (R)-2,3-Dihydroxy-3-methylbutanoate <=> 3-Methyl-2-oxobutanoic acid + H2O (R04441, EC 4.2.1.9). Catalysed by dihydroxy-acid dehydratase: Gura_3721.
5. 3-Methyl-2-oxobutanoic acid <=> L-Valine. L-Valine + 2-Oxoglutarate <=> 3-Methyl-2-oxobutanoic acid + L-Glutamate (R01214, EC 2.6.1.42). Catalysed by branched-chain amino acid aminotransferase: Gura_3951.
6. New starting compound: 2-Oxobutanoate => (S)-2-Aceto-2-hydroxybutanoate. Pyruvate + 2-Oxobutanoate <=> (S)-2-Aceto-2-hydroxybutanoate + CO2 (R08648, EC 2.2.1.6). Catalysed by acetolactate synthase I/II/III large subunit: Gura_0620, Gura_3720; acetolactate synthase I/III small subunit: Gura_3719.
7. (S)-2-Aceto-2-hydroxybutanoate <=> (R)-3-Hydroxy-3-methyl-2-oxopentanoate (R05069, EC 1.1.1.86). Catalysed by ketol-acid reductoisomerase: Gura_3718.
8. (R)-3-Hydroxy-3-methyl-2-oxopentanoate => (R)-2,3-Dihydroxy-3-methylpentanoate. (R)-2,3-Dihydroxy-3-methylpentanoate + NADP+ <=> (R)-3-Hydroxy-3-methyl-2-oxopentanoate + NADPH + H+ (R05068, EC 1.1.1.86). Catalysed by ketol-acid reductoisomerase: Gura_3718.
9. (R)-2,3-Dihydroxy-3-methylpentanoate => (S)-3-Methyl-2-oxopentanoic acid. (R)-2,3-Dihydroxy-3-methylpentanoate <=> (S)-3-Methyl-2-oxopentanoic acid + H2O (R05070, EC 4.2.1.9). Catalysed by dihydroxy-acid dehydratase: Gura_3721.
10. (S)-3-Methyl-2-oxopentanoic acid <=> L-Isoleucine. L-Isoleucine + 2-Oxoglutarate <=> (S)-3-Methyl-2-oxopentanoic acid + L-Glutamate (R02199, EC 2.6.1.42). Catalysed by branched-chain amino acid aminotransferase: Gura_3951.

[Reaction sequence 2]
1. L-Aspartate => 4-Phospho-L-aspartate. ATP + L-Aspartate <=> ADP + 4-Phospho-L-aspartate (R00480, EC 2.7.2.4). Catalysed by aspartate kinase: Gura_2318.
2. 4-Phospho-L-aspartate => L-Aspartate 4-semialdehyde. L-Aspartate 4-semialdehyde + Orthophosphate + NADP+ <=> 4-Phospho-L-aspartate + NADPH + H+ (R02291, EC 1.2.1.11). Catalysed by aspartate-semialdehyde dehydrogenase: Gura_1046, Gura_1047.
3. L-Aspartate 4-semialdehyde => (2S,4S)-4-Hydroxy-2,3,4,5-tetrahydrodipicolinate. L-Aspartate 4-semialdehyde + Pyruvate <=> (2S,4S)-4-Hydroxy-2,3,4,5-tetrahydrodipicolinate + H2O (R10147, EC 4.3.3.7). Catalysed by 4-hydroxy-tetrahydrodipicolinate synthase: Gura_0234.
4. (2S,4S)-4-Hydroxy-2,3,4,5-tetrahydrodipicolinate => 2,3,4,5-Tetrahydrodipicolinate. 2,3,4,5-Tetrahydrodipicolinate + NAD+ + H2O <=> (2S,4S)-4-Hydroxy-2,3,4,5-tetrahydrodipicolinate + NADH + H+ (R04198, EC 1.17.1.8). Catalysed by 4-hydroxy-tetrahydrodipicolinate reductase: Gura_0235. Alternatively: 2,3,4,5-Tetrahydrodipicolinate + NADP+ + H2O <=> (2S,4S)-4-Hydroxy-2,3,4,5-tetrahydrodipicolinate + NADPH + H+ (R04199, EC 1.17.1.8). Catalysed by 4-hydroxy-tetrahydrodipicolinate reductase: Gura_0235.
5. 2,3,4,5-Tetrahydrodipicolinate => LL-2,6-Diaminoheptanedioate. LL-2,6-Diaminoheptanedioate + 2-Oxoglutarate <=> 2,3,4,5-Tetrahydrodipicolinate + L-Glutamate + H2O (R07613, EC 2.6.1.83). Catalysed by LL-diaminopimelate aminotransferase: Gura_0238.
6. LL-2,6-Diaminoheptanedioate <=> meso-2,6-Diaminoheptanedioate (R02735, EC 5.1.1.7). Catalysed by diaminopimelate epimerase: Gura_3911.
7. meso-2,6-Diaminoheptanedioate => L-Lysine. meso-2,6-Diaminoheptanedioate <=> L-Lysine + CO2 (R00451, EC 4.1.1.20). Catalysed by diaminopimelate decarboxylase: Gura_0233.

[Reaction sequence 3 (genes listed for only part of it)]
1. L-Aspartate => 4-Phospho-L-aspartate. Reaction R00480 (Gura_2318), as in step 1 of reaction sequence 2.
2. 4-Phospho-L-aspartate => L-Aspartate 4-semialdehyde. Reaction R02291 (Gura_1046, Gura_1047), as in step 2 of reaction sequence 2.
3. L-Aspartate 4-semialdehyde => L-Homoserine. L-Homoserine + NAD+ <=> L-Aspartate 4-semialdehyde + NADH + H+ (R01773, EC 1.1.1.3). Catalysed by homoserine dehydrogenase: Gura_2178. Alternatively: L-Homoserine + NADP+ <=> L-Aspartate 4-semialdehyde + NADPH + H+ (R01775, EC 1.1.1.3). Catalysed by homoserine dehydrogenase: Gura_2178.
4. L-Homoserine => O-Succinyl-L-homoserine. Succinyl-CoA + L-Homoserine <=> CoA + O-Succinyl-L-homoserine (R01777, EC 2.3.1.46). Catalysed by homoserine O-acetyltransferase/O-succinyltransferase: Gura_0583.
5. O-Succinyl-L-homoserine => L-Cystathionine. O-Succinyl-L-homoserine + L-Cysteine <=> L-Cystathionine + Succinate (R03260, EC 2.5.1.48). Catalysed by cystathionine gamma-synthase: Gura_3858.
6. From the product of step 3: L-Homoserine => O-Phospho-L-homoserine. Reaction R01771. No gene is listed for this step.
7. O-Phospho-L-homoserine => L-Cystathionine. Reaction R13363. No gene is listed for this step.
8. L-Cystathionine => L-Homocysteine. L-Cystathionine + H2O <=> L-Homocysteine + Ammonia + Pyruvate (R01286, EC 4.4.1.13). Catalysed by cysteine-S-conjugate beta-lyase: Gura_3857.
9. L-Homocysteine => L-Methionine. 5-Methyltetrahydrofolate + L-Homocysteine <=> Tetrahydrofolate + L-Methionine (R00946, EC 2.1.1.13). Catalysed by 5-methyltetrahydrofolate--homocysteine methyltransferase: Gura_0489; methionine synthase / methylenetetrahydrofolate reductase (NADH): Gura_0708.

[Reaction sequence 4]
1. Phosphoenolpyruvate + D-Erythrose 4-phosphate => 2-Dehydro-3-deoxy-D-arabino-heptonate 7-phosphate. Phosphoenolpyruvate + D-Erythrose 4-phosphate + H2O <=> 2-Dehydro-3-deoxy-D-arabino-heptonate 7-phosphate + Orthophosphate (R01826, EC 2.5.1.54). Catalysed by 3-deoxy-7-phosphoheptulonate synthase: Gura_1738; 3-deoxy-7-phosphoheptulonate synthase: Gura_0027, Gura_4302.
2. 2-Dehydro-3-deoxy-D-arabino-heptonate 7-phosphate => 3-Dehydroquinate. 2-Dehydro-3-deoxy-D-arabino-heptonate 7-phosphate <=> 3-Dehydroquinate + Orthophosphate (R03083, EC 4.2.3.4). Catalysed by 3-dehydroquinate synthase: Gura_1820.
3. 3-Dehydroquinate => 3-Dehydroshikimate. 3-Dehydroquinate <=> 3-Dehydroshikimate + H2O (R03084, EC 4.2.1.10). Catalysed by 3-dehydroquinate dehydratase II: Gura_1823.
4. 3-Dehydroshikimate => Shikimate. Shikimate + NADP+ <=> 3-Dehydroshikimate + NADPH + H+ (R02413, EC 1.1.1.25). Catalysed by shikimate dehydrogenase: Gura_2683.
5. Shikimate => Shikimate 3-phosphate. ATP + Shikimate <=> ADP + Shikimate 3-phosphate (R02412, EC 2.7.1.71). Catalysed by shikimate kinase: Gura_1819.
6. Shikimate 3-phosphate => 5-O-(1-Carboxyvinyl)-3-phosphoshikimate. Phosphoenolpyruvate + Shikimate 3-phosphate <=> Orthophosphate + 5-O-(1-Carboxyvinyl)-3-phosphoshikimate (R03460, EC 2.5.1.19). Catalysed by 3-phosphoshikimate 1-carboxyvinyltransferase: Gura_1464.
7. 5-O-(1-Carboxyvinyl)-3-phosphoshikimate => Chorismate. 5-O-(1-Carboxyvinyl)-3-phosphoshikimate <=> Chorismate + Orthophosphate (R01714, EC 4.2.3.5). Catalysed by chorismate synthase: Gura_1818.

[Reaction sequence 5]
1. Glycerone phosphate <=> D-Glyceraldehyde 3-phosphate. D-Glyceraldehyde 3-phosphate <=> Glycerone phosphate (R01015, EC 5.3.1.1). Catalysed by triosephosphate isomerase (TIM): Gura_2059.
2. D-Glyceraldehyde 3-phosphate <=> 3-Phospho-D-glyceroyl phosphate. D-Glyceraldehyde 3-phosphate + Orthophosphate + NAD+ <=> 3-Phospho-D-glyceroyl phosphate + NADH + H+ (R01061, EC 1.2.1.12). Catalysed by glyceraldehyde 3-phosphate dehydrogenase (phosphorylating): Gura_1570, Gura_2061, Gura_2659, Gura_4250.
3. 3-Phospho-D-glyceroyl phosphate <=> 3-Phospho-D-glycerate. ATP + 3-Phospho-D-glycerate <=> ADP + 3-Phospho-D-glyceroyl phosphate (R01512, EC 2.7.2.3). Catalysed by phosphoglycerate kinase: Gura_2060.
- Alternative to steps 2-3: D-Glyceraldehyde 3-phosphate => 3-Phospho-D-glycerate. D-Glyceraldehyde 3-phosphate + H2O + 2 Oxidized ferredoxin <=> 3-Phospho-D-glycerate + 2 H+ + 2 Reduced ferredoxin (R07159, EC 1.2.7.6). Catalysed by glyceraldehyde-3-phosphate dehydrogenase (ferredoxin): Gura_2648.
4. 3-Phospho-D-glycerate <=> 2-Phospho-D-glycerate. 2-Phospho-D-glycerate <=> 3-Phospho-D-glycerate (R01518, EC 5.4.2.12). Catalysed by 2,3-bisphosphoglycerate-independent phosphoglycerate mutase: Gura_4127; 2,3-bisphosphoglycerate-independent phosphoglycerate mutase: Gura_2382.
5. 2-Phospho-D-glycerate <=> Phosphoenolpyruvate. 2-Phospho-D-glycerate <=> Phosphoenolpyruvate + H2O (R00658, EC 4.2.1.11). Catalysed by enolase 1/2/3: Gura_1780.
6. Phosphoenolpyruvate => Pyruvate. ATP + Pyruvate <=> ADP + Phosphoenolpyruvate (R00200, EC 2.7.1.40). Catalysed by pyruvate kinase: Gura_2655, Gura_4409.

[Reaction sequence 6]
1. Chorismate => Anthranilate. Chorismate + Ammonia <=> Anthranilate + Pyruvate + H2O (R00985, EC 4.1.3.27). Catalysed by anthranilate synthase component I: Gura_1731; anthranilate synthase component II: Gura_1732. Alternatively: Chorismate + L-Glutamine <=> Anthranilate + Pyruvate + L-Glutamate (R00986, EC 4.1.3.27). Catalysed by anthranilate synthase component I: Gura_1731; anthranilate synthase component II: Gura_1732.
2. Anthranilate => N-(5-Phospho-D-ribosyl)anthranilate. N-(5-Phospho-D-ribosyl)anthranilate + Diphosphate <=> Anthranilate + 5-Phospho-alpha-D-ribose 1-diphosphate (R01073, EC 2.4.2.18). Catalysed by anthranilate phosphoribosyltransferase: Gura_1733.
3. N-(5-Phospho-D-ribosyl)anthranilate <=> 1-(2-Carboxyphenylamino)-1-deoxy-D-ribulose 5-phosphate (R03509, EC 5.3.1.24). Catalysed by phosphoribosylanthranilate isomerase: Gura_1736.
4. 1-(2-Carboxyphenylamino)-1-deoxy-D-ribulose 5-phosphate => Indoleglycerol phosphate. 1-(2-Carboxyphenylamino)-1-deoxy-D-ribulose 5-phosphate <=> Indoleglycerol phosphate + CO2 + H2O (R03508, EC 4.1.1.48). Catalysed by indole-3-glycerol phosphate synthase: Gura_1734.
5. Indoleglycerol phosphate => L-Tryptophan. L-Serine + Indoleglycerol phosphate <=> L-Tryptophan + D-Glyceraldehyde 3-phosphate + H2O (R02722, EC 4.2.1.20). Catalysed by tryptophan synthase alpha chain: Gura_3280; tryptophan synthase beta chain: Gura_2532, Gura_3288; tryptophan synthase beta chain: Gura_1735.

[Reaction sequence 7]
1. L-Glutamate => N-Acetyl-L-glutamate. Acetyl-CoA + L-Glutamate <=> CoA + N-Acetyl-L-glutamate (R00259, EC 2.3.1.1). Catalysed by amino-acid N-acetyltransferase: Gura_1708; glutamate N-acetyltransferase / amino-acid N-acetyltransferase: Gura_1795.
2. N-Acetyl-L-glutamate => N-Acetyl-L-glutamate 5-phosphate. ATP + N-Acetyl-L-glutamate <=> ADP + N-Acetyl-L-glutamate 5-phosphate (R02649, EC 2.7.2.8). Catalysed by acetylglutamate kinase: Gura_0225.
3. N-Acetyl-L-glutamate 5-phosphate => N-Acetyl-L-glutamate 5-semialdehyde. N-Acetyl-L-glutamate 5-semialdehyde + Orthophosphate + NADP+ <=> N-Acetyl-L-glutamate 5-phosphate + NADPH + H+ (R03443, EC 1.2.1.38). Catalysed by N-acetyl-gamma-glutamyl-phosphate reductase: Gura_1051.
4. N-Acetyl-L-glutamate 5-semialdehyde => N-Acetylornithine. N-Acetylornithine + 2-Oxoglutarate <=> N-Acetyl-L-glutamate 5-semialdehyde + L-Glutamate (R02283, EC 2.6.1.11). Catalysed by acetylornithine/N-succinyldiaminopimelate aminotransferase: Gura_0226.
5. N-Acetylornithine => L-Ornithine. N-Acetylornithine + H2O <=> Acetate + L-Ornithine (R00669, EC 3.5.1.16). Catalysed by acetylornithine deacetylase: Gura_4337. Alternatively: N-Acetylornithine + L-Glutamate <=> L-Ornithine + N-Acetyl-L-glutamate (R02282, EC 2.3.1.35). Catalysed by glutamate N-acetyltransferase / amino-acid N-acetyltransferase: Gura_1795.

[Reaction sequence 8]
1. D-Fructose 6-phosphate + D-Glyceraldehyde 3-phosphate <=> D-Erythrose 4-phosphate + D-Xylulose 5-phosphate (R01067, EC 2.2.1.1). Catalysed by transketolase: Gura_0491, Gura_0492, Gura_0841, Gura_0970.
2. D-Erythrose 4-phosphate + D-Fructose 6-phosphate <=> Sedoheptulose 7-phosphate + D-Glyceraldehyde 3-phosphate. Sedoheptulose 7-phosphate + D-Glyceraldehyde 3-phosphate <=> D-Erythrose 4-phosphate + D-Fructose 6-phosphate (R08575, EC 2.2.1.2). Catalysed by transaldolase: Gura_0705.
3. Sedoheptulose 7-phosphate + D-Glyceraldehyde 3-phosphate <=> D-Ribose 5-phosphate + D-Xylulose 5-phosphate (R01641, EC 2.2.1.1). Catalysed by transketolase: Gura_0491, Gura_0492, Gura_0841, Gura_0970.
4. D-Xylulose 5-phosphate <=> D-Ribulose 5-phosphate. D-Ribulose 5-phosphate <=> D-Xylulose 5-phosphate (R01529, EC 5.1.3.1). Catalysed by ribulose-phosphate 3-epimerase: Gura_0194.
5. D-Ribulose 5-phosphate <=> D-Ribose 5-phosphate. D-Ribose 5-phosphate <=> D-Ribulose 5-phosphate (R01056, EC 5.3.1.6). Catalysed by ribose 5-phosphate isomerase B: Gura_1880.

[Reaction sequence 9]
1. Oxaloacetate + Acetyl-CoA => Citrate. Citrate + CoA <=> Acetyl-CoA + H2O + Oxaloacetate (R00351, EC 2.3.3.1, 2.3.3.5). Catalysed by citrate synthase: Gura_1576; 2-methylcitrate synthase: Gura_0072.
2. Citrate => Isocitrate. Citrate <=> cis-Aconitate + H2O (R01325, EC 4.2.1.3). Catalysed by aconitate hydratase: Gura_1265; aconitate hydratase 2 / 2-methylisocitrate dehydratase: Gura_1939. Then: Isocitrate <=> cis-Aconitate + H2O (R01900, EC 4.2.1.3). Catalysed by aconitate hydratase: Gura_1265; aconitate hydratase 2 / 2-methylisocitrate dehydratase: Gura_1939. Alternatively: Citrate <=> Isocitrate (R01324, EC 4.2.1.3). Catalysed by aconitate hydratase: Gura_1265; aconitate hydratase 2 / 2-methylisocitrate dehydratase: Gura_1939.
3. Isocitrate => 2-Oxoglutarate. Isocitrate + NADP+ <=> Oxalosuccinate + NADPH + H+ (R01899, EC 1.1.1.42). Catalysed by isocitrate dehydrogenase: Gura_2194. Then: Oxalosuccinate <=> 2-Oxoglutarate + CO2 (R00268, EC 1.1.1.42). Catalysed by isocitrate dehydrogenase: Gura_2194. Alternatively: Isocitrate + NADP+ <=> 2-Oxoglutarate + CO2 + NADPH + H+ (R00267, EC 1.1.1.42). Catalysed by isocitrate dehydrogenase: Gura_2194.

[Reaction sequence 10]
1. L-Glutamate => L-Glutamyl 5-phosphate. ATP + L-Glutamate <=> ADP + L-Glutamyl 5-phosphate (R00239, EC 2.7.2.11). Catalysed by glutamate 5-kinase: Gura_4132.
2. L-Glutamyl 5-phosphate => L-Glutamate 5-semialdehyde. L-Glutamate 5-semialdehyde + Orthophosphate + NADP+ <=> L-Glutamyl 5-phosphate + NADPH + H+ (R03313, EC 1.2.1.41). Catalysed by glutamate-5-semialdehyde dehydrogenase: Gura_4131.
3. L-Glutamate 5-semialdehyde => (S)-1-Pyrroline-5-carboxylate. L-Glutamate 5-semialdehyde <=> (S)-1-Pyrroline-5-carboxylate + H2O (R03314). Non-enzymatic.
4. (S)-1-Pyrroline-5-carboxylate => L-Proline. L-Proline + NADP+ <=> (S)-1-Pyrroline-5-carboxylate + NADPH + H+ (R01251, EC 1.5.1.2). Catalysed by pyrroline-5-carboxylate reductase: Gura_0979.

[Reaction sequence 11]
1. Carbamoyl phosphate + L-Ornithine => L-Citrulline. Carbamoyl phosphate + L-Ornithine <=> Orthophosphate + L-Citrulline (R01398, EC 2.1.3.3). Catalysed by ornithine carbamoyltransferase: Gura_0227.
2. L-Citrulline + L-Aspartate => N-(L-Arginino)succinate. ATP + L-Citrulline + L-Aspartate <=> AMP + Diphosphate + N-(L-Arginino)succinate (R01954, EC 6.3.4.5). Catalysed by argininosuccinate synthase: Gura_0228.
3. N-(L-Arginino)succinate => L-Arginine + Fumarate. N-(L-Arginino)succinate <=> Fumarate + L-Arginine (R01086, EC 4.3.2.1). Catalysed by argininosuccinate lyase: Gura_0231.

[Reaction sequence 12]
1. L-Serine => O-Acetyl-L-serine. L-Serine + Acetyl-CoA <=> O-Acetyl-L-serine + CoA (R00586, EC 2.3.1.30). Catalysed by serine O-acetyltransferase: Gura_1495.
2. O-Acetyl-L-serine + Hydrogen sulfide => L-Cysteine. O-Acetyl-L-serine + Hydrogen sulfide <=> L-Cysteine + Acetate (R00897, EC 2.5.1.47). Catalysed by cysteine synthase: Gura_3859, Gura_3907.

[Reaction sequence 13 (genes listed for only part of it)]
1. 5-Phospho-alpha-D-ribose 1-diphosphate => 1-(5-Phospho-D-ribosyl)-ATP. 1-(5-Phospho-D-ribosyl)-ATP + Diphosphate <=> ATP + 5-Phospho-alpha-D-ribose 1-diphosphate (R01071, EC 2.4.2.17). Catalysed by ATP phosphoribosyltransferase: Gura_3242, Gura_4058; ATP phosphoribosyltransferase regulatory subunit: Gura_0661.
2. 1-(5-Phospho-D-ribosyl)-ATP => Phosphoribosyl-AMP. 1-(5-Phospho-D-ribosyl)-ATP + H2O <=> Phosphoribosyl-AMP + Diphosphate (R04035, EC 3.6.1.31). Catalysed by phosphoribosyl-ATP pyrophosphohydrolase: Gura_4052.
3. Phosphoribosyl-AMP => 5-(5-Phospho-D-ribosylaminoformimino)-1-(5-phosphoribosyl)-imidazole-4-carboxamide. Phosphoribosyl-AMP + H2O <=> 5-(5-Phospho-D-ribosylaminoformimino)-1-(5-phosphoribosyl)-imidazole-4-carboxamide (R04037, EC 3.5.4.19). Catalysed by phosphoribosyl-AMP cyclohydrolase: Gura_3243.
4. 5-(5-Phospho-D-ribosylaminoformimino)-1-(5-phosphoribosyl)-imidazole-4-carboxamide <=> N-(5'-Phospho-D-1'-ribulosylformimino)-5-amino-1-(5''-phospho-D-ribosyl)-4-imidazolecarboxamide (R04640, EC 5.3.1.16). Catalysed by phosphoribosylformimino-5-aminoimidazole carboxamide ribotide isomerase: Gura_4054.
5. N-(5'-Phospho-D-1'-ribulosylformimino)-5-amino-1-(5''-phospho-D-ribosyl)-4-imidazolecarboxamide => D-erythro-1-(Imidazol-4-yl)glycerol 3-phosphate. N-(5'-Phospho-D-1'-ribulosylformimino)-5-amino-1-(5''-phospho-D-ribosyl)-4-imidazolecarboxamide + L-Glutamine <=> D-erythro-1-(Imidazol-4-yl)glycerol 3-phosphate + 1-(5'-Phosphoribosyl)-5-amino-4-imidazolecarboxamide + L-Glutamate (R04558, EC 4.3.2.10). Catalysed by imidazole glycerol-phosphate synthase subunit HisF: Gura_1692, Gura_4053; imidazole glycerol-phosphate synthase subunit HisH: Gura_1691, Gura_4055.
6. D-erythro-1-(Imidazol-4-yl)glycerol 3-phosphate => 3-(Imidazol-4-yl)-2-oxopropyl phosphate. D-erythro-1-(Imidazol-4-yl)glycerol 3-phosphate <=> 3-(Imidazol-4-yl)-2-oxopropyl phosphate + H2O (R03457, EC 4.2.1.19). Catalysed by imidazoleglycerol-phosphate dehydratase: Gura_4056.
7. 3-(Imidazol-4-yl)-2-oxopropyl phosphate => L-Histidinol phosphate. L-Histidinol phosphate + 2-Oxoglutarate <=> 3-(Imidazol-4-yl)-2-oxopropyl phosphate + L-Glutamate (R03243, EC 2.6.1.9). Catalysed by histidinol-phosphate aminotransferase: Gura_4286.
8. L-Histidinol phosphate => L-Histidinol. Reaction R03013. No gene is listed for this step.
9. L-Histidinol => L-Histidinal. L-Histidinol + NAD+ <=> L-Histidinal + NADH + H+ (R03012, EC 1.1.1.23). Catalysed by histidinol dehydrogenase: Gura_4057.
10. L-Histidinal => L-Histidine. L-Histidinal + H2O + NAD+ <=> L-Histidine + NADH + H+ (R01163, EC 1.1.1.23). Catalysed by histidinol dehydrogenase: Gura_4057.

[Reaction sequence 14]
1. Chorismate <=> Prephenate (R01715, EC 5.4.99.5). Catalysed by chorismate mutase: Gura_2488; chorismate mutase / prephenate dehydratase: Gura_1462.
2. Prephenate => Phenylpyruvate. Prephenate <=> Phenylpyruvate + H2O + CO2 (R01373, EC 4.2.1.51). Catalysed by chorismate mutase / prephenate dehydratase: Gura_1462.
3. Phenylpyruvate => L-Phenylalanine. L-Phenylalanine + 2-Oxoglutarate <=> Phenylpyruvate + L-Glutamate (R00694, EC 2.6.1.1, 2.6.1.9). Catalysed by aspartate aminotransferase: Gura_2501; histidinol-phosphate aminotransferase: Gura_4286; aspartate aminotransferase: Gura_3354.

[Reaction sequence 15]
1. Chorismate => Prephenate. Reaction R01715 (Gura_2488, Gura_1462), as in step 1 of reaction sequence 14.
2. Prephenate => 3-(4-Hydroxyphenyl)pyruvate. Prephenate + NAD+ <=> 3-(4-Hydroxyphenyl)pyruvate + CO2 + NADH + H+ (R01728, EC 1.3.1.12). Catalysed by prephenate dehydrogenase: Gura_1463.
3. 3-(4-Hydroxyphenyl)pyruvate => L-Tyrosine. L-Tyrosine + 2-Oxoglutarate <=> 3-(4-Hydroxyphenyl)pyruvate + L-Glutamate (R00734, EC 2.6.1.1, 2.6.1.9). Catalysed by aspartate aminotransferase: Gura_2501; histidinol-phosphate aminotransferase: Gura_4286; aspartate aminotransferase: Gura_3354.

[Reaction sequence 16 (genes listed for only part of it)]
1. Pyruvate => (R)-2-Methylmalate. Reaction R07399. No gene is listed for this step.
2. (R)-2-Methylmalate => 2-Methylmaleate. (R)-2-Methylmalate <=> 2-Methylmaleate + H2O (R03896, EC 4.2.1.35). Catalysed by 3-isopropylmalate/(R)-2-methylmalate dehydratase large subunit: Gura_3709; 3-isopropylmalate/(R)-2-methylmalate dehydratase small subunit: Gura_3708.
3. 2-Methylmaleate => D-erythro-3-Methylmalate. 2-Methylmaleate + H2O <=> D-erythro-3-Methylmalate (R03898, EC 4.2.1.35). Catalysed by 3-isopropylmalate/(R)-2-methylmalate dehydratase large subunit: Gura_3709; 3-isopropylmalate/(R)-2-methylmalate dehydratase small subunit: Gura_3708.
4. D-erythro-3-Methylmalate => 2-Oxobutanoate. 2-Oxobutanoate + CO2 + NADH + H+ <=> D-erythro-3-Methylmalate + NAD+ (R00994, EC 1.1.1.85). Catalysed by 3-isopropylmalate dehydrogenase: Gura_1045.

[Reaction sequence 17 (genes listed for only part of it)]
1. D-Ribulose 5-phosphate + Formaldehyde <=> D-arabino-Hex-3-ulose 6-phosphate. Reaction R05338. No gene is listed for this step.
2. D-arabino-Hex-3-ulose 6-phosphate <=> D-Fructose 6-phosphate. Reaction R05339. No gene is listed for this step.
3. D-Fructose 6-phosphate <=> D-Fructose 1,6-bisphosphate. ATP + D-Fructose 6-phosphate <=> ADP + D-Fructose 1,6-bisphosphate (R00756, EC 2.7.1.11). Catalysed by 6-phosphofructokinase 1: Gura_1703, Gura_2657; ATP-dependent phosphofructokinase / diphosphate-dependent phosphofructokinase: Gura_2076.
4. D-Fructose 1,6-bisphosphate <=> D-Glyceraldehyde 3-phosphate. D-Fructose 1,6-bisphosphate <=> Glycerone phosphate + D-Glyceraldehyde 3-phosphate (R01068, EC 4.1.2.13). Catalysed by fructose-bisphosphate aldolase, class II: Gura_3299.

[Further reactions]
- N-Succinyl-2-L-amino-6-oxoheptanedioate => N-Succinyl-LL-2,6-diaminoheptanedioate. N-Succinyl-LL-2,6-diaminoheptanedioate + 2-Oxoglutarate <=> N-Succinyl-2-L-amino-6-oxoheptanedioate + L-Glutamate (R04475, EC 2.6.1.17). Catalysed by acetylornithine/N-succinyldiaminopimelate aminotransferase: Gura_0226.
- N-Acetyl-L-citrulline => L-Citrulline. N-Acetyl-L-citrulline + H2O <=> Acetate + L-Citrulline (R09107, EC 3.5.1.16). Catalysed by acetylornithine deacetylase: Gura_4337.
- L-Threonine => 2-Oxobutanoate. L-Threonine <=> 2-Oxobutanoate + Ammonia (R00996, EC 4.3.1.19). Catalysed by threonine dehydratase: Gura_4035.
- L-Methionine => S-Adenosyl-L-methionine. Orthophosphate + Diphosphate + S-Adenosyl-L-methionine <=> ATP + L-Methionine + H2O (R00177, EC 2.5.1.6). Catalysed by S-adenosylmethionine synthetase: Gura_1332, Gura_1448.
- S-Adenosyl-L-homocysteine => S-Ribosyl-L-homocysteine. S-Adenosyl-L-homocysteine + H2O <=> S-Ribosyl-L-homocysteine + Adenine (R00194, EC 3.2.2.9). Catalysed by adenosylhomocysteine nucleosidase: Gura_2964.
- O-Phospho-L-homoserine => L-Threonine. O-Phospho-L-homoserine + H2O <=> L-Threonine + Orthophosphate (R01466, EC 4.2.3.1). Catalysed by threonine synthase: Gura_1892.
- 3-Phospho-D-glycerate <=> 3-Phosphonooxypyruvate. 3-Phospho-D-glycerate + NAD+ <=> 3-Phosphonooxypyruvate + NADH + H+ (R01513, EC 1.1.1.95). Catalysed by D-3-phosphoglycerate dehydrogenase / 2-oxoglutarate reductase: Gura_1737, Gura_3860.
- L-Arogenate => L-Phenylalanine. L-Arogenate <=> L-Phenylalanine + H2O + CO2 (R00691, EC 4.2.1.51). Catalysed by chorismate mutase / prephenate dehydratase: Gura_1462.
- D-Ribose 5-phosphate => 5-Phospho-alpha-D-ribose 1-diphosphate. ATP + D-Ribose 5-phosphate <=> AMP + 5-Phospho-alpha-D-ribose 1-diphosphate (R01049, EC 2.7.6.1). Catalysed by ribose-phosphate pyrophosphokinase: Gura_3682.
- Pyruvate => Oxaloacetate. ATP + Pyruvate + HCO3- <=> ADP + Orthophosphate + Oxaloacetate (R00344, EC 6.4.1.1). Catalysed by pyruvate carboxylase: Gura_2907.
- 3-Methyl-2-oxobutanoic acid => alpha-Isopropylmalate. alpha-Isopropylmalate + CoA <=> Acetyl-CoA + 3-Methyl-2-oxobutanoic acid + H2O (R01213, EC 2.3.3.13). Catalysed by 2-isopropylmalate synthase: Gura_2317, Gura_3715.
- alpha-Isopropylmalate => (2R,3S)-3-Isopropylmalate. (2R,3S)-3-Isopropylmalate <=> alpha-Isopropylmalate (R10170, EC 4.2.1.33). Catalysed by 3-isopropylmalate/(R)-2-methylmalate dehydratase large subunit: Gura_3709; 3-isopropylmalate/(R)-2-methylmalate dehydratase small subunit: Gura_3708.
- (2R,3S)-3-Isopropylmalate => 4-Methyl-2-oxopentanoate. (2R,3S)-3-Isopropylmalate + NAD+ <=> 4-Methyl-2-oxopentanoate + CO2 + NADH + H+ (R10052, EC 1.1.1.85). Catalysed by 3-isopropylmalate dehydrogenase: Gura_1045.
- L-Aspartate <=> Oxaloacetate. L-Aspartate + 2-Oxoglutarate <=> Oxaloacetate + L-Glutamate (R00355, EC 2.6.1.1). Catalysed by aspartate aminotransferase: Gura_2501; aspartate aminotransferase: Gura_3354.
- L-Aspartate => L-Asparagine. ATP + L-Aspartate + L-Glutamine + H2O <=> AMP + Diphosphate + L-Asparagine + L-Glutamate (R00578, EC 6.3.5.4). Catalysed by asparagine synthase (glutamine-hydrolysing): Gura_1346, Gura_1351.
- L-Glutamate => L-Glutamine. ATP + L-Glutamate + Ammonia <=> ADP + Orthophosphate + L-Glutamine (R00253, EC 6.3.1.2). Catalysed by glutamine synthetase: Gura_2228.
- L-Glutamine => L-Glutamate. 2 L-Glutamate + NADP+ <=> L-Glutamine + 2-Oxoglutarate + NADPH + H+ (R00114, EC 1.4.1.13). Catalysed by glutamate synthase (NADPH) large chain: Gura_0393; glutamate synthase (NADPH) small chain: Gura_2411.
- L-Threonine <=> Glycine. L-Threonine <=> Glycine + Acetaldehyde (R00751, EC 4.1.2.48). Catalysed by threonine aldolase: Gura_1870.
- Glycine <=> L-Serine. 5,10-Methylenetetrahydrofolate + Glycine + H2O <=> Tetrahydrofolate + L-Serine (R00945, EC 2.1.2.1). Catalysed by glycine hydroxymethyltransferase: Gura_1881.
- L-Serine => Pyruvate. L-Serine <=> Pyruvate + Ammonia (R00220, EC 4.3.1.19). Catalysed by threonine dehydratase: Gura_4035.
- (S)-1-Pyrroline-5-carboxylate => L-Proline. L-Proline + NAD+ <=> (S)-1-Pyrroline-5-carboxylate + NADH + H+ (R01248, EC 1.5.1.2). Catalysed by pyrroline-5-carboxylate reductase: Gura_0979.
- O-Phospho-L-serine => L-Cysteine. O-Phospho-L-serine + Hydrogen sulfide <=> L-Cysteine + Orthophosphate (R07274, EC 2.5.1.47). Catalysed by cysteine synthase: Gura_3859, Gura_3907.
- O-Acetyl-L-serine => S-Sulfo-L-cysteine. O-Acetyl-L-serine + Thiosulfate <=> S-Sulfo-L-cysteine + Acetate (R03132, EC 2.5.1.144). Catalysed by S-sulfo-L-cysteine synthase (O-acetyl-L-serine-dependent): Gura_0822.
- L-Histidinol => L-Histidine. L-Histidinol + 2 NAD+ + H2O <=> L-Histidine + 2 NADH + 2 H+ (R01158, EC 1.1.1.23). Catalysed by histidinol dehydrogenase: Gura_4057.
- L-Leucine <=> 4-Methyl-2-oxopentanoate. L-Leucine + 2-Oxoglutarate <=> 4-Methyl-2-oxopentanoate + L-Glutamate (R01090, EC 2.6.1.42). Catalysed by branched-chain amino acid aminotransferase: Gura_3951.

The pathway described above: Biosynthesis of amino acids - Geotalea uraniireducens
KEGG pathway gur01230
Class: Pathway map

[Modules complete in this genome]
- Lysine biosynthesis, DAP aminotransferase pathway, aspartate => lysine (M00527)
- Valine/isoleucine biosynthesis, pyruvate => valine / 2-oxobutanoate => isoleucine (M00019)
- Cysteine biosynthesis, serine => cysteine (M00021)
- Shikimate pathway, phosphoenolpyruvate + erythrose-4P => chorismate (M00022)
- Tryptophan biosynthesis, chorismate => tryptophan (M00023)
- Ornithine biosynthesis, glutamate => ornithine (M00028)
- Citrate cycle, first carbon oxidation, oxaloacetate => 2-oxoglutarate (M00010)
- Glycolysis, core module involving three-carbon compounds (M00002)
- PRPP biosynthesis, ribose-5P => PRPP (M00005)
- Pentose phosphate pathway, non-oxidative phase, fructose-6P => ribose-5P (M00007)
- Proline biosynthesis, glutamate => proline (M00015)
- Methionine biosynthesis, aspartate => homoserine => methionine (M00017)
- Isoleucine biosynthesis, threonine => 2-oxobutanoate => isoleucine (M00570)
- Leucine biosynthesis, 2-oxoisovalerate => 2-oxoisocaproate (M00432)
- Arginine biosynthesis, ornithine => arginine (M00844)
